Biosynthesis of amino acids - Pseudarthrobacter sp. NIBRBAC000502771
KEGG pathway psni01230
Organism: Pseudarthrobacter sp. NIBRBAC000502771 (Prokaryotes > Bacteria > Actinomycetota > Pseudarthrobacter)
Derived from the reference map by orthology, which does not show that the pathway is active here.
Class: Pathway map

This map presents a modular architecture of the biosynthesis pathways of twenty amino acids, which may be viewed as consisting of the core part and its extensions. The core part is the KEGG module for conversion of three-carbon compounds from glyceraldehyde-3P to pyruvate, together with the pathways around serine and glycine. This KEGG module is the most conserved one in the KEGG MODULE database and is found in almost all the completely sequenced genomes. The extensions are the pathways containing the reaction modules RM001, RM033, RM032, and RM002 for biosynthesis of branched-chain amino acids (left) and basic amino acids (bottom), and the pathways for biosynthesis of histidine and aromatic amino acids (top right). It is interesting to note that the so-called essential amino acids that cannot be synthesized in human and other organisms generally appear in these extensions. Furthermore, the bottom extension of basic amino acids appears to be most divergent containing multiple pathways for lysine biosynthesis and multiple gene sets for arginine biosynthesis.

## Valine/isoleucine biosynthesis, pyruvate => valine / 2-oxobutanoate => isoleucine (module M00019, complete in this genome)
Step 1: Pyruvate => (S)-2-Acetolactate. (S)-2-Acetolactate + CO2 <=> 2 Pyruvate (R00226, EC 2.2.1.6). Catalysed by acetolactate synthase I/II/III large subunit: NIBR502771_00445, NIBR502771_01600, NIBR502771_12950, NIBR502771_20435; acetolactate synthase I/III small subunit: ilvN (NIBR502771_12955).
Step 2: (S)-2-Acetolactate <=> 3-Hydroxy-3-methyl-2-oxobutanoic acid (R05071, EC 1.1.1.86). Catalysed by ketol-acid reductoisomerase: ilvC (NIBR502771_12960).
Step 3: 3-Hydroxy-3-methyl-2-oxobutanoic acid => (R)-2,3-Dihydroxy-3-methylbutanoate. (R)-2,3-Dihydroxy-3-methylbutanoate + NADP+ <=> 3-Hydroxy-3-methyl-2-oxobutanoic acid + NADPH + H+ (R04440, EC 1.1.1.86). Catalysed by ketol-acid reductoisomerase: ilvC.
- Alternative to steps 2-3: (S)-2-Acetolactate => (R)-2,3-Dihydroxy-3-methylbutanoate. (R)-2,3-Dihydroxy-3-methylbutanoate + NADP+ <=> (S)-2-Acetolactate + NADPH + H+ (R04439, EC 1.1.1.86). Catalysed by ketol-acid reductoisomerase: ilvC.
Step 4: (R)-2,3-Dihydroxy-3-methylbutanoate => 3-Methyl-2-oxobutanoic acid. (R)-2,3-Dihydroxy-3-methylbutanoate <=> 3-Methyl-2-oxobutanoic acid + H2O (R04441, EC 4.2.1.9). Catalysed by dihydroxy-acid dehydratase: ilvD (NIBR502771_08000), ilvD (NIBR502771_12945).
Step 5: 3-Methyl-2-oxobutanoic acid <=> L-Valine. L-Valine + 2-Oxoglutarate <=> 3-Methyl-2-oxobutanoic acid + L-Glutamate (R01214, EC 2.6.1.42). Catalysed by branched-chain amino acid aminotransferase: NIBR502771_13010.
Step 6: New starting compound: 2-Oxobutanoate => (S)-2-Aceto-2-hydroxybutanoate. Pyruvate + 2-Oxobutanoate <=> (S)-2-Aceto-2-hydroxybutanoate + CO2 (R08648, EC 2.2.1.6). Catalysed by acetolactate synthase I/II/III large subunit: NIBR502771_00445, NIBR502771_01600, NIBR502771_12950, NIBR502771_20435; acetolactate synthase I/III small subunit: ilvN.
Step 7: (S)-2-Aceto-2-hydroxybutanoate <=> (R)-3-Hydroxy-3-methyl-2-oxopentanoate (R05069, EC 1.1.1.86). Catalysed by ketol-acid reductoisomerase: ilvC.
Step 8: (R)-3-Hydroxy-3-methyl-2-oxopentanoate => (R)-2,3-Dihydroxy-3-methylpentanoate. (R)-2,3-Dihydroxy-3-methylpentanoate + NADP+ <=> (R)-3-Hydroxy-3-methyl-2-oxopentanoate + NADPH + H+ (R05068, EC 1.1.1.86). Catalysed by ketol-acid reductoisomerase: ilvC.
Step 9: (R)-2,3-Dihydroxy-3-methylpentanoate => (S)-3-Methyl-2-oxopentanoic acid. (R)-2,3-Dihydroxy-3-methylpentanoate <=> (S)-3-Methyl-2-oxopentanoic acid + H2O (R05070, EC 4.2.1.9). Catalysed by dihydroxy-acid dehydratase: ilvD.
Step 10: (S)-3-Methyl-2-oxopentanoic acid <=> L-Isoleucine. L-Isoleucine + 2-Oxoglutarate <=> (S)-3-Methyl-2-oxopentanoic acid + L-Glutamate (R02199, EC 2.6.1.42). Catalysed by branched-chain amino acid aminotransferase: NIBR502771_13010.

## Lysine biosynthesis, succinyl-DAP pathway, aspartate => lysine (module M00016, complete in this genome)
Step 1: L-Aspartate => 4-Phospho-L-aspartate. ATP + L-Aspartate <=> ADP + 4-Phospho-L-aspartate (R00480, EC 2.7.2.4). Catalysed by aspartate kinase: NIBR502771_01940.
Step 2: 4-Phospho-L-aspartate => L-Aspartate 4-semialdehyde. L-Aspartate 4-semialdehyde + Orthophosphate + NADP+ <=> 4-Phospho-L-aspartate + NADPH + H+ (R02291, EC 1.2.1.11). Catalysed by aspartate-semialdehyde dehydrogenase: asd (NIBR502771_10620).
Step 3: L-Aspartate 4-semialdehyde => (2S,4S)-4-Hydroxy-2,3,4,5-tetrahydrodipicolinate. L-Aspartate 4-semialdehyde + Pyruvate <=> (2S,4S)-4-Hydroxy-2,3,4,5-tetrahydrodipicolinate + H2O (R10147, EC 4.3.3.7). Catalysed by 4-hydroxy-tetrahydrodipicolinate synthase: NIBR502771_07710, dapA (NIBR502771_18405).
Step 4: (2S,4S)-4-Hydroxy-2,3,4,5-tetrahydrodipicolinate => 2,3,4,5-Tetrahydrodipicolinate. 2,3,4,5-Tetrahydrodipicolinate + NAD+ + H2O <=> (2S,4S)-4-Hydroxy-2,3,4,5-tetrahydrodipicolinate + NADH + H+ (R04198, EC 1.17.1.8). Catalysed by 4-hydroxy-tetrahydrodipicolinate reductase: NIBR502771_18430. Alternatively: 2,3,4,5-Tetrahydrodipicolinate + NADP+ + H2O <=> (2S,4S)-4-Hydroxy-2,3,4,5-tetrahydrodipicolinate + NADPH + H+ (R04199, EC 1.17.1.8). Catalysed by 4-hydroxy-tetrahydrodipicolinate reductase: NIBR502771_18430.
Step 5: 2,3,4,5-Tetrahydrodipicolinate => N-Succinyl-2-L-amino-6-oxoheptanedioate. Succinyl-CoA + 2,3,4,5-Tetrahydrodipicolinate + H2O <=> CoA + N-Succinyl-2-L-amino-6-oxoheptanedioate (R04365, EC 2.3.1.117). Catalysed by 2,3,4,5-tetrahydropyridine-2,6-dicarboxylate N-succinyltransferase: dapD (NIBR502771_11615).
Step 6: N-Succinyl-2-L-amino-6-oxoheptanedioate => N-Succinyl-LL-2,6-diaminoheptanedioate. N-Succinyl-LL-2,6-diaminoheptanedioate + 2-Oxoglutarate <=> N-Succinyl-2-L-amino-6-oxoheptanedioate + L-Glutamate (R04475, EC 2.6.1.17). Catalysed by acetylornithine/N-succinyldiaminopimelate aminotransferase: NIBR502771_18185; N-succinyldiaminopimelate aminotransferase: NIBR502771_13135.
Step 7: N-Succinyl-LL-2,6-diaminoheptanedioate => LL-2,6-Diaminoheptanedioate. N-Succinyl-LL-2,6-diaminoheptanedioate + H2O <=> Succinate + LL-2,6-Diaminoheptanedioate (R02734, EC 3.5.1.18). Catalysed by succinyl-diaminopimelate desuccinylase: NIBR502771_11620.
Step 8: LL-2,6-Diaminoheptanedioate <=> meso-2,6-Diaminoheptanedioate (R02735, EC 5.1.1.7). Catalysed by diaminopimelate epimerase: NIBR502771_18345.
Step 9: meso-2,6-Diaminoheptanedioate => L-Lysine. meso-2,6-Diaminoheptanedioate <=> L-Lysine + CO2 (R00451, EC 4.1.1.20). Catalysed by diaminopimelate decarboxylase: lysA (NIBR502771_12545).

## Histidine biosynthesis, PRPP => histidine (module M00026, complete in this genome)
Step 1: 5-Phospho-alpha-D-ribose 1-diphosphate => 1-(5-Phospho-D-ribosyl)-ATP. 1-(5-Phospho-D-ribosyl)-ATP + Diphosphate <=> ATP + 5-Phospho-alpha-D-ribose 1-diphosphate (R01071, EC 2.4.2.17). Catalysed by ATP phosphoribosyltransferase: NIBR502771_17080.
Step 2: 1-(5-Phospho-D-ribosyl)-ATP => Phosphoribosyl-AMP. 1-(5-Phospho-D-ribosyl)-ATP + H2O <=> Phosphoribosyl-AMP + Diphosphate (R04035, EC 3.6.1.31). Catalysed by phosphoribosyl-ATP pyrophosphohydrolase: NIBR502771_17085.
Step 3: Phosphoribosyl-AMP => 5-(5-Phospho-D-ribosylaminoformimino)-1-(5-phosphoribosyl)-imidazole-4-carboxamide. Phosphoribosyl-AMP + H2O <=> 5-(5-Phospho-D-ribosylaminoformimino)-1-(5-phosphoribosyl)-imidazole-4-carboxamide (R04037, EC 3.5.4.19). Catalysed by phosphoribosyl-AMP cyclohydrolase: hisI (NIBR502771_17065).
Step 4: 5-(5-Phospho-D-ribosylaminoformimino)-1-(5-phosphoribosyl)-imidazole-4-carboxamide <=> N-(5'-Phospho-D-1'-ribulosylformimino)-5-amino-1-(5''-phospho-D-ribosyl)-4-imidazolecarboxamide (R04640, EC 5.3.1.16). Catalysed by phosphoribosyl isomerase A: priA (NIBR502771_18300).
Step 5: N-(5'-Phospho-D-1'-ribulosylformimino)-5-amino-1-(5''-phospho-D-ribosyl)-4-imidazolecarboxamide => D-erythro-1-(Imidazol-4-yl)glycerol 3-phosphate. N-(5'-Phospho-D-1'-ribulosylformimino)-5-amino-1-(5''-phospho-D-ribosyl)-4-imidazolecarboxamide + L-Glutamine <=> D-erythro-1-(Imidazol-4-yl)glycerol 3-phosphate + 1-(5'-Phosphoribosyl)-5-amino-4-imidazolecarboxamide + L-Glutamate (R04558, EC 4.3.2.10). Catalysed by imidazole glycerol-phosphate synthase subunit HisF: hisF (NIBR502771_17075); imidazole glycerol-phosphate synthase subunit HisH: hisH (NIBR502771_18305).
Step 6: D-erythro-1-(Imidazol-4-yl)glycerol 3-phosphate => 3-(Imidazol-4-yl)-2-oxopropyl phosphate. D-erythro-1-(Imidazol-4-yl)glycerol 3-phosphate <=> 3-(Imidazol-4-yl)-2-oxopropyl phosphate + H2O (R03457, EC 4.2.1.19). Catalysed by imidazoleglycerol-phosphate dehydratase: hisB (NIBR502771_18310).
Step 7: 3-(Imidazol-4-yl)-2-oxopropyl phosphate => L-Histidinol phosphate. L-Histidinol phosphate + 2-Oxoglutarate <=> 3-(Imidazol-4-yl)-2-oxopropyl phosphate + L-Glutamate (R03243, EC 2.6.1.9). Catalysed by histidinol-phosphate aminotransferase: NIBR502771_05960, hisC (NIBR502771_07650), NIBR502771_18315, hisC (NIBR502771_20420).
Step 8: L-Histidinol phosphate => L-Histidinol. L-Histidinol phosphate + H2O <=> L-Histidinol + Orthophosphate (R03013, EC 3.1.3.15). Catalysed by histidinol-phosphatase: hisN (NIBR502771_12400).
Step 9: L-Histidinol => L-Histidinal. L-Histidinol + NAD+ <=> L-Histidinal + NADH + H+ (R03012, EC 1.1.1.23). Catalysed by histidinol dehydrogenase: hisD (NIBR502771_17610).
Step 10: L-Histidinal => L-Histidine. L-Histidinal + H2O + NAD+ <=> L-Histidine + NADH + H+ (R01163, EC 1.1.1.23). Catalysed by histidinol dehydrogenase: hisD.

## Shikimate pathway, phosphoenolpyruvate + erythrose-4P => chorismate (module M00022, complete in this genome)
Step 1: Phosphoenolpyruvate + D-Erythrose 4-phosphate => 2-Dehydro-3-deoxy-D-arabino-heptonate 7-phosphate. Phosphoenolpyruvate + D-Erythrose 4-phosphate + H2O <=> 2-Dehydro-3-deoxy-D-arabino-heptonate 7-phosphate + Orthophosphate (R01826, EC 2.5.1.54). Catalysed by 3-deoxy-7-phosphoheptulonate synthase: NIBR502771_08825, NIBR502771_17765.
Step 2: 2-Dehydro-3-deoxy-D-arabino-heptonate 7-phosphate => 3-Dehydroquinate. 2-Dehydro-3-deoxy-D-arabino-heptonate 7-phosphate <=> 3-Dehydroquinate + Orthophosphate (R03083, EC 4.2.3.4). Catalysed by 3-dehydroquinate synthase: NIBR502771_14410.
Step 3: 3-Dehydroquinate => 3-Dehydroshikimate. 3-Dehydroquinate <=> 3-Dehydroshikimate + H2O (R03084, EC 4.2.1.10). Catalysed by 3-dehydroquinate dehydratase II: aroQ (NIBR502771_08485).
Step 4: 3-Dehydroshikimate => Shikimate. Shikimate + NADP+ <=> 3-Dehydroshikimate + NADPH + H+ (R02413, EC 1.1.1.25). Catalysed by shikimate dehydrogenase: NIBR502771_11275.
Step 5: Shikimate => Shikimate 3-phosphate. ATP + Shikimate <=> ADP + Shikimate 3-phosphate (R02412, EC 2.7.1.71). Catalysed by shikimate kinase: NIBR502771_14405.
Step 6: Shikimate 3-phosphate => 5-O-(1-Carboxyvinyl)-3-phosphoshikimate. Phosphoenolpyruvate + Shikimate 3-phosphate <=> Orthophosphate + 5-O-(1-Carboxyvinyl)-3-phosphoshikimate (R03460, EC 2.5.1.19). Catalysed by 3-phosphoshikimate 1-carboxyvinyltransferase: aroA (NIBR502771_12410).
Step 7: 5-O-(1-Carboxyvinyl)-3-phosphoshikimate => Chorismate. 5-O-(1-Carboxyvinyl)-3-phosphoshikimate <=> Chorismate + Orthophosphate (R01714, EC 4.2.3.5). Catalysed by chorismate synthase: aroC (NIBR502771_14400).

## Glycolysis, core module involving three-carbon compounds (module M00002, complete in this genome)
Step 1: Glycerone phosphate <=> D-Glyceraldehyde 3-phosphate. D-Glyceraldehyde 3-phosphate <=> Glycerone phosphate (R01015, EC 5.3.1.1). Catalysed by triosephosphate isomerase (TIM): NIBR502771_00620, NIBR502771_15310.
Step 2: D-Glyceraldehyde 3-phosphate <=> 3-Phospho-D-glyceroyl phosphate. D-Glyceraldehyde 3-phosphate + Orthophosphate + NAD+ <=> 3-Phospho-D-glyceroyl phosphate + NADH + H+ (R01061, EC 1.2.1.12). Catalysed by glyceraldehyde 3-phosphate dehydrogenase (phosphorylating): NIBR502771_13455, gap (NIBR502771_15320).
Step 3: 3-Phospho-D-glyceroyl phosphate <=> 3-Phospho-D-glycerate. ATP + 3-Phospho-D-glycerate <=> ADP + 3-Phospho-D-glyceroyl phosphate (R01512, EC 2.7.2.3). Catalysed by phosphoglycerate kinase: NIBR502771_15315.
Step 4: 3-Phospho-D-glycerate <=> 2-Phospho-D-glycerate. 2-Phospho-D-glycerate <=> 3-Phospho-D-glycerate (R01518, EC 5.4.2.11). Catalysed by 2,3-bisphosphoglycerate-dependent phosphoglycerate mutase: NIBR502771_01155.
Step 5: 2-Phospho-D-glycerate <=> Phosphoenolpyruvate. 2-Phospho-D-glycerate <=> Phosphoenolpyruvate + H2O (R00658, EC 4.2.1.11). Catalysed by enolase 1/2/3: NIBR502771_19730.
Step 6: Phosphoenolpyruvate => Pyruvate. ATP + Pyruvate <=> ADP + Phosphoenolpyruvate (R00200, EC 2.7.1.40). Catalysed by pyruvate kinase: pyk (NIBR502771_17015).

## Threonine biosynthesis, aspartate => homoserine => threonine (module M00018, complete in this genome)
Step 1: L-Aspartate => 4-Phospho-L-aspartate. Reaction R00480 (NIBR502771_01940), as in step 1 of module M00016.
Step 2: 4-Phospho-L-aspartate => L-Aspartate 4-semialdehyde. Reaction R02291 (asd), as in step 2 of module M00016.
Step 3: L-Aspartate 4-semialdehyde => L-Homoserine. L-Homoserine + NAD+ <=> L-Aspartate 4-semialdehyde + NADH + H+ (R01773, EC 1.1.1.3). Catalysed by homoserine dehydrogenase: NIBR502771_04600, NIBR502771_12550. Alternatively: L-Homoserine + NADP+ <=> L-Aspartate 4-semialdehyde + NADPH + H+ (R01775, EC 1.1.1.3). Catalysed by homoserine dehydrogenase: NIBR502771_04600, NIBR502771_12550.
Step 4: L-Homoserine => O-Phospho-L-homoserine. ATP + L-Homoserine <=> ADP + O-Phospho-L-homoserine (R01771, EC 2.7.1.39). Catalysed by homoserine kinase: NIBR502771_12560.
Step 5: O-Phospho-L-homoserine => L-Threonine. O-Phospho-L-homoserine + H2O <=> L-Threonine + Orthophosphate (R01466, EC 4.2.3.1). Catalysed by threonine synthase: NIBR502771_12555.

## Ornithine biosynthesis, glutamate => ornithine (module M00028, complete in this genome)
Step 1: L-Glutamate => N-Acetyl-L-glutamate. Acetyl-CoA + L-Glutamate <=> CoA + N-Acetyl-L-glutamate (R00259, EC 2.3.1.1). Catalysed by amino-acid N-acetyltransferase: NIBR502771_03860; glutamate N-acetyltransferase / amino-acid N-acetyltransferase: argJ (NIBR502771_18195); N-acetylglutamate synthase: NIBR502771_14350.
Step 2: N-Acetyl-L-glutamate => N-Acetyl-L-glutamate 5-phosphate. ATP + N-Acetyl-L-glutamate <=> ADP + N-Acetyl-L-glutamate 5-phosphate (R02649, EC 2.7.2.8). Catalysed by acetylglutamate kinase: argB (NIBR502771_18190).
Step 3: N-Acetyl-L-glutamate 5-phosphate => N-Acetyl-L-glutamate 5-semialdehyde. N-Acetyl-L-glutamate 5-semialdehyde + Orthophosphate + NADP+ <=> N-Acetyl-L-glutamate 5-phosphate + NADPH + H+ (R03443, EC 1.2.1.38). Catalysed by N-acetyl-gamma-glutamyl-phosphate reductase: NIBR502771_18200.
Step 4: N-Acetyl-L-glutamate 5-semialdehyde => N-Acetylornithine. N-Acetylornithine + 2-Oxoglutarate <=> N-Acetyl-L-glutamate 5-semialdehyde + L-Glutamate (R02283, EC 2.6.1.11). Catalysed by acetylornithine/N-succinyldiaminopimelate aminotransferase: NIBR502771_18185.
Step 5: N-Acetylornithine => L-Ornithine. N-Acetylornithine + L-Glutamate <=> L-Ornithine + N-Acetyl-L-glutamate (R02282, EC 2.3.1.35). Catalysed by glutamate N-acetyltransferase / amino-acid N-acetyltransferase: argJ.

## Pentose phosphate pathway, non-oxidative phase, fructose-6P => ribose-5P (module M00007, complete in this genome)
Step 1: D-Fructose 6-phosphate + D-Glyceraldehyde 3-phosphate <=> D-Erythrose 4-phosphate + D-Xylulose 5-phosphate (R01067, EC 2.2.1.1). Catalysed by transketolase: NIBR502771_03610, NIBR502771_03615, NIBR502771_15270.
Step 2: D-Erythrose 4-phosphate + D-Fructose 6-phosphate <=> Sedoheptulose 7-phosphate + D-Glyceraldehyde 3-phosphate. Sedoheptulose 7-phosphate + D-Glyceraldehyde 3-phosphate <=> D-Erythrose 4-phosphate + D-Fructose 6-phosphate (R08575, EC 2.2.1.2). Catalysed by transaldolase: tal (NIBR502771_15275).
Step 3: Sedoheptulose 7-phosphate + D-Glyceraldehyde 3-phosphate <=> D-Ribose 5-phosphate + D-Xylulose 5-phosphate (R01641, EC 2.2.1.1). Catalysed by transketolase: NIBR502771_03610, NIBR502771_03615, NIBR502771_15270.
Step 4: D-Xylulose 5-phosphate <=> D-Ribulose 5-phosphate. D-Ribulose 5-phosphate <=> D-Xylulose 5-phosphate (R01529, EC 5.1.3.1). Catalysed by ribulose-phosphate 3-epimerase: rpe (NIBR502771_17115).
Step 5: D-Ribulose 5-phosphate <=> D-Ribose 5-phosphate. D-Ribose 5-phosphate <=> D-Ribulose 5-phosphate (R01056, EC 5.3.1.6). Catalysed by ribose 5-phosphate isomerase B: NIBR502771_00640, NIBR502771_03585, NIBR502771_13595.

## Serine biosynthesis, glycerate-3P => serine (module M00020, complete in this genome)
Step 1: 3-Phospho-D-glycerate <=> 3-Phosphonooxypyruvate. 3-Phospho-D-glycerate + NAD+ <=> 3-Phosphonooxypyruvate + NADH + H+ (R01513, EC 1.1.1.95). Catalysed by D-3-phosphoglycerate dehydrogenase / 2-oxoglutarate reductase: NIBR502771_12965.
Step 2: 3-Phosphonooxypyruvate <=> O-Phospho-L-serine. O-Phospho-L-serine + 2-Oxoglutarate <=> 3-Phosphonooxypyruvate + L-Glutamate (R04173, EC 2.6.1.52). Catalysed by phosphoserine aminotransferase: NIBR502771_00790.
Step 3: O-Phospho-L-serine => L-Serine. O-Phospho-L-serine + H2O <=> L-Serine + Orthophosphate (R00582, EC 3.1.3.3). Catalysed by phosphoserine phosphatase: serB (NIBR502771_15125).

## Proline biosynthesis, glutamate => proline (module M00015, complete in this genome)
Step 1: L-Glutamate => L-Glutamyl 5-phosphate. ATP + L-Glutamate <=> ADP + L-Glutamyl 5-phosphate (R00239, EC 2.7.2.11). Catalysed by glutamate 5-kinase: NIBR502771_13710.
Step 2: L-Glutamyl 5-phosphate => L-Glutamate 5-semialdehyde. L-Glutamate 5-semialdehyde + Orthophosphate + NADP+ <=> L-Glutamyl 5-phosphate + NADPH + H+ (R03313, EC 1.2.1.41). Catalysed by glutamate-5-semialdehyde dehydrogenase: NIBR502771_13715.
Step 3: L-Glutamate 5-semialdehyde => (S)-1-Pyrroline-5-carboxylate. L-Glutamate 5-semialdehyde <=> (S)-1-Pyrroline-5-carboxylate + H2O (R03314). Non-enzymatic.
Step 4: (S)-1-Pyrroline-5-carboxylate => L-Proline. L-Proline + NADP+ <=> (S)-1-Pyrroline-5-carboxylate + NADPH + H+ (R01251, EC 1.5.1.2). Catalysed by pyrroline-5-carboxylate reductase: NIBR502771_08635.

## Arginine biosynthesis, ornithine => arginine (module M00844, complete in this genome)
Step 1: Carbamoyl phosphate + L-Ornithine => L-Citrulline. Carbamoyl phosphate + L-Ornithine <=> Orthophosphate + L-Citrulline (R01398, EC 2.1.3.3). Catalysed by ornithine carbamoyltransferase: argF (NIBR502771_18180).
Step 2: L-Citrulline + L-Aspartate => N-(L-Arginino)succinate. ATP + L-Citrulline + L-Aspartate <=> AMP + Diphosphate + N-(L-Arginino)succinate (R01954, EC 6.3.4.5). Catalysed by argininosuccinate synthase: NIBR502771_18170.
Step 3: N-(L-Arginino)succinate => L-Arginine + Fumarate. N-(L-Arginino)succinate <=> Fumarate + L-Arginine (R01086, EC 4.3.2.1). Catalysed by argininosuccinate lyase: argH (NIBR502771_18165).

## Cysteine biosynthesis, serine => cysteine (module M00021, complete in this genome)
Step 1: L-Serine => O-Acetyl-L-serine. L-Serine + Acetyl-CoA <=> O-Acetyl-L-serine + CoA (R00586, EC 2.3.1.30). Catalysed by serine O-acetyltransferase: cysE (NIBR502771_13380).
Step 2: O-Acetyl-L-serine + Hydrogen sulfide => L-Cysteine. O-Acetyl-L-serine + Hydrogen sulfide <=> L-Cysteine + Acetate (R00897, EC 2.5.1.47). Catalysed by cysteine synthase: cysK (NIBR502771_13385).

## Methionine biosynthesis, aspartate => homoserine => methionine (module M00017, partly present)
Step 1: L-Aspartate => 4-Phospho-L-aspartate. Reaction R00480 (NIBR502771_01940), as in step 1 of module M00016.
Step 2: 4-Phospho-L-aspartate => L-Aspartate 4-semialdehyde. Reaction R02291 (asd), as in step 2 of module M00016.
Step 3: L-Aspartate 4-semialdehyde => L-Homoserine. Reaction R01773 (NIBR502771_04600, NIBR502771_12550), as in step 3 of module M00018. Alternatively: Reaction R01775 (NIBR502771_04600, NIBR502771_12550), as in step 3 of module M00018.
Step 4: L-Homoserine => O-Succinyl-L-homoserine. Succinyl-CoA + L-Homoserine <=> CoA + O-Succinyl-L-homoserine (R01777, EC 2.3.1.46). Catalysed by homoserine O-acetyltransferase/O-succinyltransferase: NIBR502771_18975.
Step 5: O-Succinyl-L-homoserine => L-Cystathionine. O-Succinyl-L-homoserine + L-Cysteine <=> L-Cystathionine + Succinate (R03260, EC 2.5.1.48). Catalysed by cystathionine gamma-synthase: NIBR502771_01170, NIBR502771_10440.
Step 6: From the product of step 3: L-Homoserine => O-Phospho-L-homoserine. Reaction R01771 (NIBR502771_12560), as in step 4 of module M00018.
Step 7: O-Phospho-L-homoserine => L-Cystathionine. Reaction R13363. No gene is listed for this step.
Step 8: L-Cystathionine => L-Homocysteine. Reaction R01286. No gene is listed for this step.
Step 9: L-Homocysteine => L-Methionine. 5-Methyltetrahydrofolate + L-Homocysteine <=> Tetrahydrofolate + L-Methionine (R00946, EC 2.1.1.13). Catalysed by 5-methyltetrahydrofolate--homocysteine methyltransferase: metH (NIBR502771_06575). Alternatively: 5-Methyltetrahydropteroyltri-L-glutamate + L-Homocysteine <=> Tetrahydropteroyltri-L-glutamate + L-Methionine (R04405, EC 2.1.1.14). Catalysed by 5-methyltetrahydropteroyltriglutamate--homocysteine methyltransferase: NIBR502771_02385, metE (NIBR502771_13830).

## Tryptophan biosynthesis, chorismate => tryptophan (module M00023, partly present)
Step 1: Chorismate => Anthranilate. Chorismate + Ammonia <=> Anthranilate + Pyruvate + H2O (R00985, EC 4.1.3.27). Catalysed by anthranilate synthase component I: NIBR502771_17060. Alternatively: Chorismate + L-Glutamine <=> Anthranilate + Pyruvate + L-Glutamate (R00986, EC 4.1.3.27). Catalysed by anthranilate synthase component I: NIBR502771_17060.
Step 2: Anthranilate => N-(5-Phospho-D-ribosyl)anthranilate. N-(5-Phospho-D-ribosyl)anthranilate + Diphosphate <=> Anthranilate + 5-Phospho-alpha-D-ribose 1-diphosphate (R01073, EC 2.4.2.18). Catalysed by anthranilate phosphoribosyltransferase: trpD (NIBR502771_14735).
Step 3: N-(5-Phospho-D-ribosyl)anthranilate <=> 1-(2-Carboxyphenylamino)-1-deoxy-D-ribulose 5-phosphate (R03509, EC 5.3.1.24). Catalysed by phosphoribosylanthranilate isomerase: NIBR502771_07310; phosphoribosyl isomerase A: priA.
Step 4: 1-(2-Carboxyphenylamino)-1-deoxy-D-ribulose 5-phosphate => Indoleglycerol phosphate. 1-(2-Carboxyphenylamino)-1-deoxy-D-ribulose 5-phosphate <=> Indoleglycerol phosphate + CO2 + H2O (R03508, EC 4.1.1.48). Catalysed by indole-3-glycerol phosphate synthase: trpC (NIBR502771_17045).
Step 5: Indoleglycerol phosphate => L-Tryptophan. L-Serine + Indoleglycerol phosphate <=> L-Tryptophan + D-Glyceraldehyde 3-phosphate + H2O (R02722, EC 4.2.1.20). Catalysed by tryptophan synthase alpha chain: NIBR502771_17035; tryptophan synthase beta chain: trpB (NIBR502771_17040).

## Phenylalanine biosynthesis, chorismate => phenylpyruvate => phenylalanine (module M00024, partly present)
Step 1: Chorismate <=> Prephenate (R01715, EC 5.4.99.5). Catalysed by chorismate mutase: NIBR502771_12010.
Step 2: Prephenate => Phenylpyruvate. Prephenate <=> Phenylpyruvate + H2O + CO2 (R01373, EC 4.2.1.51). Catalysed by prephenate dehydratase: pheA (NIBR502771_04085), NIBR502771_07030.
Step 3: Phenylpyruvate => L-Phenylalanine. L-Phenylalanine + 2-Oxoglutarate <=> Phenylpyruvate + L-Glutamate (R00694, EC 2.6.1.1, 2.6.1.9). Catalysed by aspartate aminotransferase: NIBR502771_03330, NIBR502771_10740, NIBR502771_18535; histidinol-phosphate aminotransferase: NIBR502771_05960, hisC, NIBR502771_18315.

## Tyrosine biosynthesis, chorismate => HPP => tyrosine (module M00025, partly present)
Step 1: Chorismate => Prephenate. Reaction R01715 (NIBR502771_12010), as in step 1 of module M00024.
Step 2: Prephenate => 3-(4-Hydroxyphenyl)pyruvate. Prephenate + NAD+ <=> 3-(4-Hydroxyphenyl)pyruvate + CO2 + NADH + H+ (R01728, EC 1.3.1.12). Catalysed by prephenate dehydrogenase: NIBR502771_18000.
Step 3: 3-(4-Hydroxyphenyl)pyruvate => L-Tyrosine. L-Tyrosine + 2-Oxoglutarate <=> 3-(4-Hydroxyphenyl)pyruvate + L-Glutamate (R00734, EC 2.6.1.1, 2.6.1.9). Catalysed by aspartate aminotransferase: NIBR502771_03330, NIBR502771_10740, NIBR502771_18535; histidinol-phosphate aminotransferase: NIBR502771_05960, hisC, NIBR502771_18315.

## Isoleucine biosynthesis, pyruvate => 2-oxobutanoate (module M00535, partly present)
Step 1: Pyruvate => (R)-2-Methylmalate. Reaction R07399. No gene is listed for this step.
Step 2: (R)-2-Methylmalate => 2-Methylmaleate. (R)-2-Methylmalate <=> 2-Methylmaleate + H2O (R03896, EC 4.2.1.35). Catalysed by 3-isopropylmalate/(R)-2-methylmalate dehydratase large subunit: leuC (NIBR502771_13075); 3-isopropylmalate/(R)-2-methylmalate dehydratase small subunit: leuD (NIBR502771_13080).
Step 3: 2-Methylmaleate => D-erythro-3-Methylmalate. 2-Methylmaleate + H2O <=> D-erythro-3-Methylmalate (R03898, EC 4.2.1.35). Catalysed by 3-isopropylmalate/(R)-2-methylmalate dehydratase large subunit: leuC; 3-isopropylmalate/(R)-2-methylmalate dehydratase small subunit: leuD.
Step 4: D-erythro-3-Methylmalate => 2-Oxobutanoate. 2-Oxobutanoate + CO2 + NADH + H+ <=> D-erythro-3-Methylmalate + NAD+ (R00994, EC 1.1.1.85). Catalysed by 3-isopropylmalate dehydrogenase: NIBR502771_13005.

## Formaldehyde assimilation, ribulose monophosphate pathway (module M00345, partly present)
Step 1: D-Ribulose 5-phosphate + Formaldehyde <=> D-arabino-Hex-3-ulose 6-phosphate. Reaction R05338. No gene is listed for this step.
Step 2: D-arabino-Hex-3-ulose 6-phosphate <=> D-Fructose 6-phosphate. Reaction R05339. No gene is listed for this step.
Step 3: D-Fructose 6-phosphate <=> D-Fructose 1,6-bisphosphate. ATP + D-Fructose 6-phosphate <=> ADP + D-Fructose 1,6-bisphosphate (R00756, EC 2.7.1.11). Catalysed by ATP-dependent phosphofructokinase / diphosphate-dependent phosphofructokinase: NIBR502771_10710, NIBR502771_12345.
Step 4: D-Fructose 1,6-bisphosphate <=> D-Glyceraldehyde 3-phosphate. D-Fructose 1,6-bisphosphate <=> Glycerone phosphate + D-Glyceraldehyde 3-phosphate (R01068, EC 4.1.2.13). Catalysed by fructose-bisphosphate aldolase, class II: fbaA (NIBR502771_02400).

## Citrate cycle, first carbon oxidation, oxaloacetate => 2-oxoglutarate (module M00010, partly present)
Step 1: Oxaloacetate + Acetyl-CoA => Citrate. Citrate + CoA <=> Acetyl-CoA + H2O + Oxaloacetate (R00351, EC 2.3.3.1, 2.3.3.5). Catalysed by citrate synthase: NIBR502771_11590; 2-methylcitrate synthase: NIBR502771_18060.
Step 2: Citrate => Isocitrate. Citrate <=> cis-Aconitate + H2O (R01325, EC 4.2.1.3). Catalysed by aconitate hydratase A / 2-methylisocitrate dehydratase: NIBR502771_17305. Then: Isocitrate <=> cis-Aconitate + H2O (R01900, EC 4.2.1.3). Catalysed by aconitate hydratase A / 2-methylisocitrate dehydratase: NIBR502771_17305. Alternatively: Citrate <=> Isocitrate (R01324, EC 4.2.1.3). Catalysed by aconitate hydratase A / 2-methylisocitrate dehydratase: NIBR502771_17305.
Step 3: Isocitrate => 2-Oxoglutarate. Reaction R01899 then R00268 or R00267 or R00709. No gene is listed for this step.

## Further reactions
- L-Threonine => 2-Oxobutanoate. L-Threonine <=> 2-Oxobutanoate + Ammonia (R00996, EC 4.3.1.19). Catalysed by threonine dehydratase: NIBR502771_07625, NIBR502771_19645.
- L-Methionine => S-Adenosyl-L-methionine. Orthophosphate + Diphosphate + S-Adenosyl-L-methionine <=> ATP + L-Methionine + H2O (R00177, EC 2.5.1.6). Catalysed by S-adenosylmethionine synthetase: NIBR502771_14490.
- L-Arogenate => L-Phenylalanine. L-Arogenate <=> L-Phenylalanine + H2O + CO2 (R00691, EC 4.2.1.51). Catalysed by prephenate dehydratase: pheA, NIBR502771_07030.
- L-Serine + L-Homocysteine => L-Cystathionine. L-Serine + L-Homocysteine <=> L-Cystathionine + H2O (R01290, EC 4.2.1.22). Catalysed by cystathionine beta-synthase: NIBR502771_10435.
- D-Ribose 5-phosphate => 5-Phospho-alpha-D-ribose 1-diphosphate. ATP + D-Ribose 5-phosphate <=> AMP + 5-Phospho-alpha-D-ribose 1-diphosphate (R01049, EC 2.7.6.1). Catalysed by ribose-phosphate pyrophosphokinase: NIBR502771_19385.
- Pyruvate => Oxaloacetate. ATP + Pyruvate + HCO3- <=> ADP + Orthophosphate + Oxaloacetate (R00344, EC 6.4.1.1). Catalysed by pyruvate carboxylase: NIBR502771_17805.
- 3-Methyl-2-oxobutanoic acid => alpha-Isopropylmalate. alpha-Isopropylmalate + CoA <=> Acetyl-CoA + 3-Methyl-2-oxobutanoic acid + H2O (R01213, EC 2.3.3.13). Catalysed by 2-isopropylmalate synthase: leuA (NIBR502771_14650).
- alpha-Isopropylmalate => (2R,3S)-3-Isopropylmalate. (2R,3S)-3-Isopropylmalate <=> alpha-Isopropylmalate (R10170, EC 4.2.1.33). Catalysed by 3-isopropylmalate/(R)-2-methylmalate dehydratase large subunit: leuC; 3-isopropylmalate/(R)-2-methylmalate dehydratase small subunit: leuD.
- (2R,3S)-3-Isopropylmalate => 4-Methyl-2-oxopentanoate. (2R,3S)-3-Isopropylmalate + NAD+ <=> 4-Methyl-2-oxopentanoate + CO2 + NADH + H+ (R10052, EC 1.1.1.85). Catalysed by 3-isopropylmalate dehydrogenase: NIBR502771_13005.
- L-Aspartate <=> Oxaloacetate. L-Aspartate + 2-Oxoglutarate <=> Oxaloacetate + L-Glutamate (R00355, EC 2.6.1.1). Catalysed by aspartate aminotransferase: NIBR502771_03330, NIBR502771_10740, NIBR502771_18535.
- L-Glutamate => L-Glutamine. ATP + L-Glutamate + Ammonia <=> ADP + Orthophosphate + L-Glutamine (R00253, EC 6.3.1.2). Catalysed by glutamine synthetase: glnT (NIBR502771_07145), glnA (NIBR502771_17565), glnA (NIBR502771_17580).
- L-Glutamine => L-Glutamate. 2 L-Glutamate + NADP+ <=> L-Glutamine + 2-Oxoglutarate + NADPH + H+ (R00114, EC 1.4.1.13). Catalysed by glutamate synthase (NADPH) large chain: gltB (NIBR502771_17025); glutamate synthase (NADPH) small chain: NIBR502771_17020.
- L-Threonine <=> Glycine. L-Threonine <=> Glycine + Acetaldehyde (R00751, EC 4.1.2.48). Catalysed by threonine aldolase: NIBR502771_17240.
- Glycine <=> L-Serine. 5,10-Methylenetetrahydrofolate + Glycine + H2O <=> Tetrahydrofolate + L-Serine (R00945, EC 2.1.2.1). Catalysed by glycine hydroxymethyltransferase: NIBR502771_03015, NIBR502771_07045, NIBR502771_19880.
- L-Serine => Pyruvate. L-Serine <=> Pyruvate + Ammonia (R00220, EC 4.3.1.17, 4.3.1.19). Catalysed by L-serine dehydratase: NIBR502771_00910, NIBR502771_03020, NIBR502771_07070; threonine dehydratase: NIBR502771_07625, NIBR502771_19645.
- 2-Oxoglutarate <=> L-Glutamate. L-Alanine + 2-Oxoglutarate <=> Pyruvate + L-Glutamate (R00258, EC 2.6.1.2). Catalysed by alanine-synthesizing transaminase: NIBR502771_05745, NIBR502771_11490.
- (S)-1-Pyrroline-5-carboxylate => L-Proline. L-Proline + NAD+ <=> (S)-1-Pyrroline-5-carboxylate + NADH + H+ (R01248, EC 1.5.1.2). Catalysed by pyrroline-5-carboxylate reductase: NIBR502771_08635.
- O-Phospho-L-serine => L-Cysteine. O-Phospho-L-serine + Hydrogen sulfide <=> L-Cysteine + Orthophosphate (R07274, EC 2.5.1.47). Catalysed by cysteine synthase: cysK.
- L-Histidinol => L-Histidine. L-Histidinol + 2 NAD+ + H2O <=> L-Histidine + 2 NADH + 2 H+ (R01158, EC 1.1.1.23). Catalysed by histidinol dehydrogenase: hisD.
- L-Leucine <=> 4-Methyl-2-oxopentanoate. L-Leucine + 2-Oxoglutarate <=> 4-Methyl-2-oxopentanoate + L-Glutamate (R01090, EC 2.6.1.42). Catalysed by branched-chain amino acid aminotransferase: NIBR502771_13010.

## Modules complete in this genome
- Valine/isoleucine biosynthesis, pyruvate => valine / 2-oxobutanoate => isoleucine (M00019)
- Serine biosynthesis, glycerate-3P => serine (M00020)
- Cysteine biosynthesis, serine => cysteine (M00021)
- Shikimate pathway, phosphoenolpyruvate + erythrose-4P => chorismate (M00022)
- Histidine biosynthesis, PRPP => histidine (M00026)
- Ornithine biosynthesis, glutamate => ornithine (M00028)
- Glycolysis, core module involving three-carbon compounds (M00002)
- PRPP biosynthesis, ribose-5P => PRPP (M00005)
- Pentose phosphate pathway, non-oxidative phase, fructose-6P => ribose-5P (M00007)
- Proline biosynthesis, glutamate => proline (M00015)
- Lysine biosynthesis, succinyl-DAP pathway, aspartate => lysine (M00016)
- Threonine biosynthesis, aspartate => homoserine => threonine (M00018)
- Isoleucine biosynthesis, threonine => 2-oxobutanoate => isoleucine (M00570)
- Leucine biosynthesis, 2-oxoisovalerate => 2-oxoisocaproate (M00432)
- Arginine biosynthesis, ornithine => arginine (M00844)
